One subsystem of 193567.3 (emmamglass/PATHGENN), a genome-scale metabolic model of Streptococcus pyogenes SSI-1: 5 reactions and 13 genes.
The model file names no subsystems; reactions are grouped by the subsystem or pathway that their identifiers have in BiGG, VMH, KEGG or MetaCyc, so a group may be only a fragment of its pathway.
Gene identifiers with a prefix, such as bprc:D521_1445, appear to be sequence matches in KEGG and can belong to other species.

reaction | equation | compartment | EC | gene rule | PMID
Hydrogen selenide:NADP+ oxidoreductase | Selenite + 3 NADPH + 4 H+ <-> Selenide + 3 H2O + 3 NADP | cytosol | 1.8.1.-, 1.8.1.9 | bprc:D521_1445 or spg:SpyM3_1395 or taci:TDSAC_0959 or mhad:B586_16720 or sphz:E3D81_00260 | -
methaneselenol:NADP+ oxidoreductase | Methylselenic acid + 2 NADPH + 3 H+ <-> Methaneselenol + 2 H2O + 2 NADP | cytosol | 1.8.1.9 | bprc:D521_1445 or spg:SpyM3_1395 or taci:TDSAC_0959 or mhad:B586_16720 or sphz:E3D81_00260 | -
Selenocystathionine L-homocysteine-lyase (deaminating) | Selenocystathionine + H2O <-> Selenohomocysteine + NH3 + Pyruvate | cytosol | 4.4.1.8 | spi:MGAS10750_Spy0152 or fia:NA23_01565 | -
5-methyltetrahydropteroyltri-L-glutamate:L-selenohomocysteine Se-methyltransferase | 5-Methyltetrahydropteroyltri-L-glutamate + Selenohomocysteine <-> Tetrahydropteroyltri-L-glutamate + Selenomethionine | cytosol | 2.1.1.13, 2.1.1.14 | daa:AKL17_2636 | -
ATP:selenate adenylyltransferase | Selenate + ATP <-> PPi + Adenylylselenate | cytosol | 2.7.7.4 | fer:FNB15_04195 or gao:A2G06_08380 or bvl:BF3285c1_0489 or gdj:Gdia_3126 or gur:Gura_3828 | -

Subsystem: Selenocompound metabolism